Pathway: Mismatch repair - Proteus mirabilis CYPV1
KEGG pathway pvl03430
Organism: Proteus mirabilis CYPV1 (Prokaryotes > Bacteria > Enterobacteria > Proteus)
The steps and any description are KEGG's general ones. This genome's genes are matched to them by orthology.
Only part of this genome's gene assignments is listed here.
Class: Genetic Information Processing > Replication and repair

DNA mismatch repair (MMR) is a highly conserved biological pathway that plays a key role in maintaining genomic stability. MMR corrects DNA mismatches generated during DNA replication, thereby preventing mutations from becoming permanent in dividing cells. MMR also suppresses homologous recombination and was recently shown to play a role in DNA damage signaling. Defects in MMR are associated with genome-wide instability, predisposition to certain types of cancer including HNPCC, resistance to certain chemotherapeutic agents, and abnormalities in meiosis and sterility in mammalian systems. The Escherichia coli MMR pathway has been extensively studied and is well characterized. In E. coli, the mismatch-activated MutS-MutL-ATP complex licenses MutH to incise the nearest unmethylated GATC sequence. UvrD and an exonuclease generate a gap. This gap is filled by pol III and DNA ligase. The GATC sites are then methylated by Dam. Several human MMR proteins have been identified based on their homology to E. coli MMR proteins. These include human homologs of MutS and MutL. Although E. coli MutS and MutL proteins are homodimers, human MutS and MutL homologs are heterodimers. The role of hemimethylated dGATC sites as a signal for strand discrimination is not conserved from E. coli to human. Human MMR is presumed to be nick-directed in vivo, and is thought to discriminate daughter and template strands using a strand-specific nick.

## Genes
* sbcB (AOB99_06670): exonuclease I [K01141; EC 3.1.11.1]
* ligA (AOB99_11180): aromatic ring-opening dioxygenase LigA [K01972; EC 6.5.1.2]
* dnaE (AOB99_13290): DNA polymerase III subunit alpha [K02337; EC 2.7.7.7]
* AOB99_00010: DNA polymerase III subunit beta [K02338; EC 2.7.7.7]
* AOB99_01760: DNA polymerase III subunit chi [K02339; EC 2.7.7.7]
* holA (AOB99_04920): DNA polymerase III subunit delta [K02340; EC 2.7.7.7]
* AOB99_06765: DNA polymerase III subunit delta' [K02341; EC 2.7.7.7]
* AOB99_03900: DNA polymerase III subunit epsilon [K02342; EC 2.7.7.7]
* AOB99_03510: DNA polymerase III subunit gamma/tau [K02343; EC 2.7.7.7]
* AOB99_14110: DNA polymerase III subunit psi [K02344; EC 2.7.7.7]
* AOB99_09970: DNA polymerase III subunit theta [K02345; EC 2.7.7.7]
* AOB99_12270: DNA mismatch repair protein MutH [K03573]
* xseA (AOB99_09685): exodeoxyribonuclease VII large subunit [K03601; EC 3.1.11.6]
* AOB99_03305: exodeoxyribonuclease VII small subunit [K03602; EC 3.1.11.6]
* uvrD (AOB99_01135): DNA helicase II [K03657; EC 5.6.2.4]
* AOB99_16620: DNA adenine methylase [K06223; EC 2.1.1.72]
